One subsystem of Citrobacter_youngae_Metacyc (JunGeng/Microbiota-D3), a genome-scale metabolic model of Citrobacter youngae: 10 reactions and 9 genes.

- 1-(5-phospho-beta-D-ribosyl)-ATP + H2O -> 1-(5-phospho-beta-D-ribosyl)-AMP + diphosphate + 2 H+ in the system. phosphoribosyl-ATP pyrophosphatase;phosphoribosyl-ATP pyrophosphohydrolase (EC 3.6.1.31), encoded by WP_124021632.1.
- 1-(5-phospho-beta-D-ribosyl)-AMP + H2O -> 1-(5-phospho-beta-D-ribosyl)-5-[(5-phosphoribosylamino)methylideneamino]imidazole-4-carboxamide in the system. phosphoribosyl-AMP cyclohydrolase (EC 3.5.4.19), encoded by WP_124021632.1.
- 1-(5-phospho-beta-D-ribosyl)-5-[(5-phosphoribosylamino)methylideneamino]imidazole-4-carboxamide -> phosphoribulosylformimino-AICAR-phosphate in the system. N1-((5'-phosphoribosyl)-formimino)-5-iminoimidazole-4-carboxyamide ribonucleotide isomerase;1-(5-phosphoribosyl)-5-[(5-phosphoribosylamino)methylideneamino]imidazole-4-carboxamide isomerase;phosphoribosyl-formimino-5-aminoimidazole-4-carboxamide ribonucleotide isomerase (EC 5.3.1.16), encoded by WP_124021633.1.
- L-glutamine + phosphoribulosylformimino-AICAR-phosphate -> 5-amino-1-(5-phospho-D-ribosyl)imidazole-4-carboxamide + D-erythro-imidazole-glycerol-phosphate + L-glutamate + H+ in the system. imidazole-glycerol-phosphate synthase;imidazole glycerol phosphate synthase (EC 4.3.2.10), encoded by WP_005128083.1 or hisF.
- D-erythro-imidazole-glycerol-phosphate -> imidazole acetol-phosphate + H2O in the system. imidazoleglycerol-phosphate dehydratase;imidazoleglycerolphosphate dehydratase;imidazoleglycerol phosphate dehydratase (EC 4.2.1.19), encoded by hisB.
- 2-oxoglutarate + L-histidinol phosphate <-> L-glutamate + imidazole acetol-phosphate in the system. histidinol-phosphate aminotransferase;histidinol phosphate aminotransferase;L-histidinol-phosphate:2-oxoglutarate aminotransferase (EC 2.6.1.9), encoded by hisC.
- L-histidinol phosphate + H2O -> histidinol + phosphate in the system. L-histidinol-phosphate phosphatase;histidinol-phosphatase;histidinol phosphate phosphatase (EC 3.1.3.15), encoded by hisB or WP_124021485.1.
- histidinol + NAD+ <-> histidinal + NADH + H+ in the system. histidinol dehydrogenase, encoded by WP_124021634.1. PMID 8037463, 22303266.
- histidinal + NAD+ + H2O -> L-histidine + NADH + 2 H+ in the system. histidinol dehydrogenase;histidinal dehydrogenase, encoded by WP_124021634.1. PMID 8037463, 22303266.
- 1-(5-phospho-beta-D-ribosyl)-ATP + diphosphate <-> ATP + H+ + 5-phospho-alpha-D-ribose 1-diphosphate in the system. ATP-phosphoribosyl  transferase;ATP PPRTase;ATP-phosphoribosyl transferase;ATP phosphoribosyltransferase (EC 2.4.2.17), encoded by hisG.

Subsystem: L-histidine biosynthesis